One subsystem of YK0002 (franciscozorrilla/melanie_screen_GEMs), a genome-scale metabolic model of an organism or community that the file does not name: 3 reactions and 2 genes.
The model file names no subsystems; reactions are grouped by the subsystem or pathway that their identifiers have in BiGG, VMH, KEGG or MetaCyc, so a group may be only a fragment of its pathway.

1. DCMP deaminase, EC 3.5.4.12
   DCMP + H+ + H2O ⇌ DUMP + Ammonium  (cytosol)
   Genes: NZ_CP030105_1_1470

2. ITP:cytidine 5'-phosphotransferase, EC 2.7.1.48
   Cytidine + ITP → CMP + H+ + IDP  (cytosol)
   Genes: NZ_CP030105_1_939

3. Uridine kinase (ITP:Uridine), EC 2.7.1.48
   ITP + Uridine → H+ + IDP + UMP  (cytosol)
   Genes: NZ_CP030105_1_939

Genes: NZ_CP030105_1_1470, NZ_CP030105_1_939

Subsystem: Pyrimidine metabolism